Path2Models BMID000000141838: Pentose and glucuronate interconversions
Organism: Geodermatophilus obscurus (strain ATCC 25078 / DSM 43160 / JCM 3152 / G-20)
10 reactions and 16 genes.
The model assigns no subsystems; reactions are grouped by the KEGG pathway of their KEGG reaction, so a group may be only a fragment of its pathway. Arrows are two-way because the pipeline did not curate directions.

- D-xylulose 5-phosphate(2-) ⇌ D-ribulose 5-phosphate(2-) in the intracellular. D-Ribulose-5-phosphate 3-epimerase (EC 5.1.3.1), encoded by Gobs_3114 or MetaCyc_GI00_3147_MONOMER.
- L-arabinopyranose ⇌ L-Ribulose in the intracellular. L-Arabinose aldose-ketose-isomerase (EC 5.3.1.4), encoded by Gobs_0244.
- D-xylulose 5-phosphate(2-) ⇌ L-ribulose 5-phosphate(2-) in the intracellular. L-ribulose-5-phosphate 4-epimerase (EC 5.1.3.4), encoded by Gobs_0243 or MetaCyc_GI00_249_MONOMER.
- H(+) + D-xylulose 5-phosphate(2-) + ADP ⇌ ATP + D-Xylulose in the intracellular. ATP:D-xylulose 5-phosphotransferase (EC 2.7.1.17), encoded by Gobs_2984 or Gobs_4202.
- D-xylose ⇌ D-Xylulose in the intracellular. D-xylose aldose-ketose-isomerase (EC 5.3.1.5), encoded by Gobs_2985.
- H(+) + diphosphate(3-) + UDP-D-glucose(2-) ⇌ H(+) + UTP (3-) + alpha-D-glucose 1-phosphate(2-) in the intracellular. UTP:alpha-D-glucose-1-phosphate uridylyltransferase (EC 2.7.7.9), encoded by Gobs_0884 or MetaCyc_GI00_899_MONOMER.
- H2O + 2-dehydro-3-deoxy-D-gluconate ⇌ D-mannonate in the intracellular. D-mannonate hydro-lyase (EC 4.2.1.8), no gene assigned.
- H(+) + NADH(2-) + D-fructuronate ⇌ D-mannonate + NAD(+) in the intracellular. D-Mannonate:NAD+ 5-oxidoreductase (EC 1.1.1.57), encoded by Gobs_1282.
- H2O + UDP-D-glucose(2-) + 2 NAD(+) ⇌ 3 H(+) + 2 NADH(2-) + UDP-alpha-D-glucuronate(3-) in the intracellular. UDP-glucose:NAD+ 6-oxidoreductase (EC 1.1.1.22), encoded by Gobs_0421 or Gobs_0912 or MetaCyc_GI00_428_MONOMER or MetaCyc_GI00_929_MONOMER.
- H2O + NADP(+) + 2,5-dioxopentanoate ⇌ 2 H(+) + 2-oxoglutarate + NADPH in the intracellular. 2,5-dioxopentanoate:NADP+ 5-oxidoreductase (EC 1.2.1.-, 1.2.1.26, 1.2.1.3), encoded by MetaCyc_GI00_2857_MONOMER.

Genes: Gobs_3114, MetaCyc_GI00_3147_MONOMER, Gobs_0244, Gobs_0243, MetaCyc_GI00_249_MONOMER, Gobs_2984, Gobs_4202, Gobs_2985, Gobs_0884, MetaCyc_GI00_899_MONOMER, Gobs_0421, Gobs_0912, MetaCyc_GI00_428_MONOMER, MetaCyc_GI00_929_MONOMER, Gobs_1282, MetaCyc_GI00_2857_MONOMER